# Cardiolipin Biosynthesis CL(i-13:0/17:0/19:0/21:0) (SMP0665395)

Organism: Rattus norvegicus
Category: Metabolite Pathway / Metabolic
Propagated by homology from SMP0224883

## Summary
Cardiolipin (CL) is an important component of the inner mitochondrial membrane where it constitutes about 20% of the total lipid composition. It is essential for the optimal function of numerous enzymes that are involved in mitochondrial energy metabolism (Wikipedia). Cardiolipin biosynthesis occurs mainly in the mitochondria, but there also exists an alternative synthesis route for CDP-diacylglycerol that takes place in the endoplasmic reticulum. This second route may supplement this pathway. All membrane-localized enzymes are coloured dark green in the image. First, dihydroxyacetone phosphate (or glycerone phosphate) from glycolysis is used by the cytosolic enzyme glycerol-3-phosphate dehydrogenase [NAD(+)] to synthesize sn-glycerol 3-phosphate. Second, the mitochondrial outer membrane enzyme glycerol-3-phosphate acyltransferase esterifies an acyl-group to the sn-1 position of sn-glycerol 3-phosphate to form 1-acyl-sn-glycerol 3-phosphate (lysophosphatidic acid or LPA). Third, the enzyme 1-acyl-sn-glycerol-3-phosphate acyltransferase converts LPA into phosphatidic acid (PA or 1,2-diacyl-sn-glycerol 3-phosphate) by esterifying an acyl-group to the sn-2 position of the glycerol backbone. PA is then transferred to the inner mitochondrial membrane to continue cardiolipin synthesis. Fourth, magnesium-dependent phosphatidate cytidylyltransferase catalyzes the conversion of PA into CDP-diacylglycerol. Fifth, CDP-diacylglycerol--glycerol-3-phosphate 3-phosphatidyltransferase synthesizes phosphatidylglycerophosphate (PGP). Sixth, phosphatidylglycerophosphatase and protein-tyrosine phosphatase dephosphorylates PGP to form phosphatidylglycerol (PG). Last, cardiolipin synthase catalyzes the synthesis of cardiolipin by transferring a phosphatidyl group from a second CDP-diacylglycerol to PG. It requires a divalent metal cation cofactor.

## References
PMID 15057822, PMID 22673903, PMID 15489334, PMID 15632090